AGORA2 Enterococcus faecium UAA1019: Glycolysis/gluconeogenesis
Organism: Enterococcus faecium UAA1019
29 reactions and 43 genes.

1. 6-phospho-beta-glucosidase, EC 3.2.1.86
   H2O + Salicin 6-phosphate → 2-(Hydroxymethyl)phenol + D-Glucose 6-phosphate  (cytosol)
   Genes: U9Q_RS12155 or U9Q_RS13750 or U9Q_RS10810 or U9Q_RS05420 or U9Q_RS13875 or U9Q_RS10815 or U9Q_RS05405
   MetaNetX MNXR68225

2. alpha-D-Glucose 6-phosphate ketol-isomerase, EC 5.3.1.9
   D-Glucose 6-phosphate ⇌ beta-D-glucose 6-phosphate  (cytosol)
   Genes: U9Q_RS09805
   MetaNetX MNXR69084

3. beta-D-Glucose 6-phosphate ketol-isomerase, EC 5.3.1.9
   beta-D-glucose 6-phosphate ⇌ D-Fructose 6-phosphate  (cytosol)
   Genes: U9Q_RS09805
   MetaNetX MNXR82946

4. Phosphofructokinase, EC 2.7.1.11
   ATP + D-Fructose 6-phosphate → ADP + D-Fructose 1,6-bisphosphate + H+  (cytosol)
   Genes: 1158547.3.1499_22.peg
   MetaNetX MNXR102507

5. Fructose-Bisphosphate Aldolase, EC 4.1.2.13
   D-Fructose 1,6-bisphosphate ⇌ Dihydroxyacetone phosphate + Glyceraldehyde 3-phosphate  (cytosol)
   Genes: 1158547.3.361_5.peg or 1158547.3.710_5.peg
   Rhea 14732; KEGG R01068; MetaNetX MNXR99459

6. Triose-Phosphate Isomerase, EC 5.3.1.1
   Dihydroxyacetone phosphate ⇌ Glyceraldehyde 3-phosphate  (cytosol)
   Genes: 1158547.3.2601_45.peg
   KEGG R01015; MetaNetX MNXR104918

7. Glyceraldehyde-3-Phosphate Dehydrogenase, EC 1.2.1.12, 1.2.1.59
   Glyceraldehyde 3-phosphate + NAD+ + phosphate ⇌ 3-Phospho-D-glyceroyl phosphate + H+ + NADH  (cytosol)
   Genes: 1158547.3.1879_11.peg or 1158547.3.2603_11.peg
   Rhea 10303; KEGG R01061; MetaNetX MNXR100040

8. Phosphoglycerate Kinase, EC 2.7.2.3
   3-Phospho-D-glycerate + ATP ⇌ 3-Phospho-D-glyceroyl phosphate + ADP  (cytosol)
   Genes: 1158547.3.2602_30.peg
   Rhea 14804; KEGG R01512; MetaNetX MNXR102538

9. Fructose-Bisphosphatase, EC 3.1.3.11
   D-Fructose 1,6-bisphosphate + H2O → D-Fructose 6-phosphate + phosphate  (cytosol)
   Genes: 1158547.3.2632_9.peg
   MetaNetX MNXR99465

10. Glucose-6-Phosphate Isomerase, EC 5.3.1.9
   D-Glucose 6-phosphate ⇌ D-Fructose 6-phosphate  (cytosol)
   Genes: 1158547.3.2311_27.peg
   MetaNetX MNXR102535

11. phosphoglucomutase, EC 5.4.2.2
   beta D-Glucose 1-phosphate ⇌ beta-D-glucose 6-phosphate  (cytosol)
   Genes: U9Q_RS13950 or U9Q_RS17190 or U9Q_RS03845 or U9Q_RS11730 or U9Q_RS05595
   MetaNetX MNXR6562

12. Phosphoglucomutase, EC 5.4.2.2, 5.4.2.5, 5.4.2.8
   D-Glucose 1-phosphate ⇌ D-Glucose 6-phosphate  (cytosol)
   Genes: U9Q_RS10800
   KEGG R08639; MetaNetX MNXR102548

13. Salicin 6 phosphate glucohydrolase, EC 3.2.1.86
   H2O + Salicin 6-phosphate → 2-(Hydroxymethyl)phenol + beta-D-glucose 6-phosphate  (cytosol)
   Genes: U9Q_RS05420 or U9Q_RS10810 or U9Q_RS13875 or U9Q_RS10815 or U9Q_RS05405 or U9Q_RS12155 or U9Q_RS13750
   MetaNetX MNXR54928

14. Arbutin 6-phosphate glucohydrolase, EC 3.2.1.86
   Arbutin 6-phosphate + H2O → D-Glucose 6-phosphate + Hydroquinone  (cytosol)
   Genes: U9Q_RS10810 or U9Q_RS05420 or U9Q_RS13875 or U9Q_RS05405 or U9Q_RS10815 or U9Q_RS12155 or U9Q_RS13750
   MetaNetX MNXR80352

15. Arbutin 6-phosphate glucohydrolase, EC 3.2.1.86
   Arbutin 6-phosphate + H2O → beta-D-glucose 6-phosphate + Hydroquinone  (cytosol)
   Genes: U9Q_RS13875 or U9Q_RS05405 or U9Q_RS10815 or U9Q_RS10810 or U9Q_RS05420 or U9Q_RS13750 or U9Q_RS12155
   MetaNetX MNXR79708

16. Acetyl Coenzyme A Synthetase, EC 6.2.1.1
   Acetate + ATP + CoA → Acetyl-CoA + AMP + Diphosphate  (cytosol)
   Rhea 23179; KEGG R00235; MetaNetX MNXR95413

17. pyruvate dehydrogenase (dihydrolipoamide) reversible, EC 2.3.1.12
   S-Acetyldihydrolipoamide + CoA ⇌ Acetyl-CoA + dihydrolipoamide  (cytosol)
   Genes: U9Q_RS07405
   MetaNetX MNXR55828

18. pyruvate dehydrogenase (dihydrolipoamide dehydrogenase), EC 1.8.1.4
   dihydrolipoamide + NAD+ → H+ + lipoamide + NADH  (cytosol)
   Genes: U9Q_RS07410 or U9Q_RS13395
   MetaNetX MNXR55548

19. alcohol dehydrogenase (ethanol), EC 1.1.1.1, 1.1.1.71
   Ethanol + NAD+ ⇌ Acetaldehyde + H+ + NADH  (cytosol)
   Genes: U9Q_RS12180 or U9Q_RS04830
   Rhea 25293; KEGG R00754; MetaNetX MNXR95725

20. 6-phospho-beta-glucosidase, EC 3.2.1.86
   6-Phospho-beta-D-glucosyl-(1,4)-D-glucose + H2O → D-Glucose 6-phosphate + D-glucose  (cytosol)
   Genes: U9Q_RS10810 or U9Q_RS05420 or U9Q_RS13875 or U9Q_RS05405 or U9Q_RS10815 or U9Q_RS12155 or U9Q_RS13750
   MetaNetX MNXR93692

21. aldose 1-epimerase (glucose), reversible, EC 5.1.3.3
   beta D-glucose ⇌ D-glucose  (cytosol)
   Genes: U9Q_RS05590 or U9Q_RS13290
   MetaNetX MNXR93728

22. Hexokinase (D-Glucose:ATP), EC 2.7.1.1, 2.7.1.2
   ATP + D-glucose → ADP + D-Glucose 6-phosphate + H+  (cytosol)
   Genes: U9Q_RS09650
   Rhea 17828; KEGG R00299; MetaNetX MNXR100612

23. Enolase, EC 4.2.1.11
   D-Glycerate 2-phosphate ⇌ H2O + Phosphoenolpyruvate  (cytosol)
   Genes: 1158547.3.2600_3.peg
   Rhea 10167; KEGG R00658; MetaNetX MNXR97932

24. Pyruvate Kinase, EC 2.7.1.40
   ADP + H+ + Phosphoenolpyruvate → ATP + Pyruvate  (cytosol)
   Genes: 1158547.3.1498_36.peg
   Rhea 18160; KEGG R00200; MetaNetX MNXR103371

25. L-Lactate Dehydrogenase, EC 1.1.1.27
   L-lactate + NAD+ ⇌ H+ + NADH + Pyruvate  (cytosol)
   Genes: U9Q_RS18105 or U9Q_RS08140
   Rhea 23447; KEGG R00703; MetaNetX MNXR101040

26. fructose-1-phosphate kinase, EC 2.7.1.56
   ATP + D-Fructose 1-phosphate → ADP + D-Fructose 1,6-bisphosphate + H+  (cytosol)
   Genes: (U9Q_RS10600 or U9Q_RS06565 or U9Q_RS10565) and (U9Q_RS06565 or U9Q_RS10600 or U9Q_RS09215)
   MetaNetX MNXR2301

27. ATPD-glucose 6-phosphotransferase, EC 2.7.1.1
   ATP + beta D-glucose → ADP + beta-D-glucose 6-phosphate + H+  (cytosol)
   Genes: U9Q_RS09650
   MetaNetX MNXR5673

28. Phosphofructokinase, EC 2.7.1.11
   ATP + D-Tagatose 6-phosphate → ADP + H+ + D-Tagatose 1,6-biphosphate  (cytosol)
   Genes: ((U9Q_RS09215 or U9Q_RS06565 or U9Q_RS10600) and (U9Q_RS10600 or U9Q_RS06565 or U9Q_RS10565)) or U9Q_RS05890
   MetaNetX MNXR4173

29. Phosphoglycerate Mutase, EC 5.4.2.1, 5.4.2.11, 5.4.2.12
   D-Glycerate 2-phosphate ⇌ 3-Phospho-D-glycerate  (cytosol)
   Genes: 1158547.3.2152_33.peg or 1158547.3.642_33.peg or 1158547.3.95_33.peg
   Rhea 15904; KEGG R01518; MetaNetX MNXR102547